Biotin metabolism in Listeria monocytogenes serotype 4b str. 02-1103
Subsystem of 1196171.3 (emmamglass/PATHGENN), a genome-scale metabolic model of Listeria monocytogenes serotype 4b str. 02-1103. It holds 3 reactions and 3 genes.
The model file names no subsystems; reactions are grouped by the subsystem or pathway that their identifiers have in BiGG, VMH, KEGG or MetaCyc, so a group may be only a fragment of its pathway.
The model names genes by KEGG entries, such as sgl:SG1466. These are probably homologs, not this organism's own genes.

reaction | equation | compartment | EC | gene rule | PMID
rxn27785_c: 7,8-Diaminononanoate:carbon-dioxide cyclo-ligase | CO2 + 7-8-Diaminononanoate + ATP -> Dethiobiotin + ADP + Phosphate + 3 H+ | cytosol | 6.3.3.3 | sgl:SG1466 | -
rxn00792_c: Biotin:CoA ligase (AMP-forming) | BIOT + ATP -> Biotinyl-5-AMP + PPi | cytosol | 6.2.1.11, 6.3.4.10, 6.3.4.11 | wci:WS105_0555 or lmf:LMOf2365_1933 | -
rxn06864_c: Biotinyl-5'-AMP:apo-[carboxylase] ligase (AMP-forming) | Apo-[carboxylase] + Biotinyl-5-AMP <-> AMP + 2 H+ + Holo-[carboxylase] | cytosol | 6.3.4.10, 6.3.4.11, 6.3.4.15 | wci:WS105_0555 or lmf:LMOf2365_1933 | -

Genes: sgl:SG1466, wci:WS105_0555, lmf:LMOf2365_1933